One subsystem of AGORA2 Streptococcus agalactiae ILRI005, a genome-scale metabolic model of Streptococcus agalactiae ILRI005, version 2.01: 29 reactions and 27 genes.

- chorismate + L-glutamine => 4-amino-4-deoxychorismate + L-glutamate in the cytosol. 4-amino-4-deoxychorismate synthase (EC 2.6.1.85), encoded by 1309807.3.1551_22.peg or 1309807.3.477_21.peg.
- 4-amino-4-deoxychorismate => 4-Aminobenzoate + proton + Pyruvate in the cytosol. 4-aminobenzoate synthase (EC 4.1.3.38), encoded by 1309807.3.1551_22.peg.
- 2-Amino-4-hydroxy-6-hydroxymethyl-7,8-dihydropteridine + 4-Aminobenzoate => Dihydropteroate + Water in the cytosol. dihydropteroate synthase (EC 2.5.1.15), encoded by (WP_000690156.1 or MSA_RS05995) or WP_016480497.1.
- ATP + Dihydropteroate + L-glutamate => ADP + 7,8-Dihydrofolate + proton + hydrogenphosphate in the cytosol. dihydrofolate synthase (EC 6.3.2.12), encoded by 1309807.3.1144_11_19.peg.
- 7,8-Dihydrofolate + Nicotinamide adenine dinucleotide phosphate <=> Folate + Nicotinamide adenine dinucleotide phosphate - reduced in the cytosol. dihydrofolate reductase (EC 1.5.1.3), encoded by MSA_RS06955 or QOR44_RS06445.
- 7,8-Dihydrofolate + proton + Nicotinamide adenine dinucleotide phosphate - reduced <=> Nicotinamide adenine dinucleotide phosphate + 5,6,7,8-Tetrahydrofolate in the cytosol. Dihydrofolate Reductase (EC 1.5.1.3), encoded by 1309807.3.1341_12.peg.
- 5-formyltetrahydrofolate(2-) + L-glutamate <=> proton + N-Formyl-L-glutamate + 5,6,7,8-Tetrahydrofolate in the cytosol. 5-Formyltetrahydrofolate:L-glutamate N-formiminotransferase, encoded by MSA_RS01865 or WP_016480302.1.
- ATP + L-glutamate + 5,6,7,8-Tetrahydrofolate => ADP + proton + hydrogenphosphate + Tetrahydrofolyl-[Glu](2) in the cytosol. TetrahydrofolateL-glutamate gamma-ligase (ADP-forming) (EC 6.3.2.17), encoded by 1309807.3.1144_11_19.peg.
- ATP + Formate + 5,6,7,8-Tetrahydrofolate => 10-Formyltetrahydrofolate + ADP + hydrogenphosphate in the cytosol. Formate-Tetrahydrofolate Ligase (EC 6.3.2.17), encoded by MSA_RS05710 or WP_016480785.1.
- 10-Formyltetrahydrofolate + ATP + 4 L-glutamate => 10-formyltetrahydrofolate-[Glu](5) + ADP + 3 Water + proton + hydrogenphosphate in the cytosol. Folylpolyglutamate Synthetase (10Fthf) (EC 6.3.2.17), encoded by (WP_000222112.1 or MSA_RS06005) and MSA_RS06005.
- Water + 5,10-Methenyltetrahydrofolate <=> 10-Formyltetrahydrofolate + proton in the cytosol. Methenyltetrahydrofolate Cyclohydrolase (EC 3.5.4.9), encoded by (WP_016480785.1 or MSA_RS05710) or (MSA_RS02915 and MSA_RS02915).
- 5-Formiminotetrahydrofolate + L-glutamate <=> N-Formimidoyl-L-glutamate + proton + 5,6,7,8-Tetrahydrofolate in the cytosol. Glutamate formiminotransferase (EC 2.1.2.5) @ Glutamate formyltransferase, encoded by WP_016480302.1 or MSA_RS01865.
- Glycine + Nicotinamide adenine dinucleotide + 5,6,7,8-Tetrahydrofolate => Carbon dioxide + 5,10-Methylenetetrahydrofolate + Nicotinamide adenine dinucleotide - reduced + Ammonium in the cytosol. Glycine Cleavage System (EC 2.1.2.10), encoded by MSA_RS00300 or WP_016480157.1.
- 5-Methyltetrahydrofolate + Nicotinamide adenine dinucleotide phosphate <=> 2 proton + 5,10-Methylenetetrahydrofolate + Nicotinamide adenine dinucleotide phosphate - reduced in the cytosol. methylenetetrahydrofolate reductase NADPH2 (EC 1.5.1.20), encoded by MSA_RS10175.
- 5,10-Methylenetetrahydrofolate + Nicotinamide adenine dinucleotide phosphate <=> 5,10-Methenyltetrahydrofolate + Nicotinamide adenine dinucleotide phosphate - reduced in the cytosol. Methylenetetrahydrofolate Dehydrogenase (NADP) (EC 1.5.1.5), encoded by MSA_RS02915 and MSA_RS02915.
- 5-formyltetrahydrofolate(2-) + proton <=> Water + 5,10-Methenyltetrahydrofolate in the cytosol. aminomethyltransferase, encoded by WP_016480157.1 or MSA_RS00300.
- N2-Formyl-N1-(5-phospho-D-ribosyl)glycinamide + 2 proton + 5,6,7,8-Tetrahydrofolate <=> N1-(5-Phospho-D-ribosyl)glycinamide + Water + 5,10-Methenyltetrahydrofolate in the cytosol. rxn03005, encoded by MSA_RS00300 or WP_016480157.1.
- 2-Amino-4-hydroxy-6-hydroxymethyl-7,8-dihydropteridine diphosphate + 4-Aminobenzoate => Dihydropteroate + Diphosphate in the cytosol. dihydropteroate synthase (EC 2.5.1.15), encoded by 1309807.3.1142.peg.
- 7,8-dihydroneopterin 3-triphosphate(4-) + 3 Water => Dihydroneopterin + 2 proton + 3 hydrogenphosphate in the cytosol. alkaline phosphatase (Dihydroneopterin) (EC 3.1.3.1), encoded by QOR44_RS06790.
- Dihydroneopterin => 2-Amino-4-hydroxy-6-hydroxymethyl-7,8-dihydropteridine + glycolaldehyde in the cytosol. dihydroneopterin aldolase (EC 4.1.2.25), encoded by 1309807.3.1141_7.peg.
- 2-Amino-4-hydroxy-6-hydroxymethyl-7,8-dihydropteridine + ATP => 2-Amino-4-hydroxy-6-hydroxymethyl-7,8-dihydropteridine diphosphate + AMP + proton in the cytosol. 2-amino-4-hydroxy-6-hydroxymethyldihydropteridine diphosphokinase (EC 2.7.6.3), encoded by 1309807.3.1140.peg.
- meso-2,6-Diaminoheptanedioate + Water + Nicotinamide adenine dinucleotide phosphate <=> proton + L-2-Amino-6-oxopimelate + Nicotinamide adenine dinucleotide phosphate - reduced + Ammonium in the cytosol. Meso-diaminopimelate D-dehydrogenase (EC 1.4.1.16), encoded by WP_016480962.1.
- 7,8-dihydroneopterin 3-triphosphate(4-) + Water => Dihydroneopterin monophosphate + proton + Diphosphate in the cytosol. Dihydroneopterin triphosphate pyrophosphatase (EC 3.6.1.-), no gene assigned.
- Dihydroneopterin monophosphate + Water => Dihydroneopterin + hydrogenphosphate in the cytosol. Dihydroneopterin monophosphate dephosphorylase (EC 3.6.1.-), no gene assigned.
- 5-formyltetrahydrofolate(2-) + ATP => ADP + 5,10-Methenyltetrahydrofolate + hydrogenphosphate in the cytosol. 5-Formethyltetrahydrofolate Cyclo-Ligase (EC 6.3.3.2), encoded by WP_016480346.1 or MSA_RS02320.
- GTP + Water => Formamidopyrimidine nucleoside triphosphate in the cytosol. GTP 7, 8-8, 9-Dihydrolase (EC 3.5.4.16), encoded by MSA_RS06000.
- Formamidopyrimidine nucleoside triphosphate + Water => 2,5-Diaminopyrimidine nucleoside triphosphate + Formate + proton in the cytosol. Formamidopyrimidine Nucleoside Triphosphate 7, 8-8, 9-Dihydrolase (EC 3.5.4.16), encoded by MSA_RS06000.
- 2,5-Diaminopyrimidine nucleoside triphosphate => 2,5-Diamino-6-(5-triphosphoryl-3,4-trihydroxy-2-oxopentyl)- amino-4-oxopyrimidine in the cytosol. GTP 7, 8-8, 9-Dihydrolase (EC 3.5.4.16), encoded by MSA_RS06000.
- 7,8-dihydroneopterin 3-triphosphate(4-) + Water => 2,5-Diamino-6-(5-triphosphoryl-3,4-trihydroxy-2-oxopentyl)- amino-4-oxopyrimidine in the cytosol. 2-Amino-4-Hydroxy-6- (Erythro-1, 2, 3-Trihydroxypropyl) Dihydropteridine Triphosphate 7, 8-8, 9-Dihydrolase (EC 3.5.4.16), encoded by MSA_RS06000.

Genes: MSA_RS01865, WP_016480302.1, 1309807.3.1551_22.peg, 1309807.3.477_21.peg, QOR44_RS06790, WP_016480962.1, MSA_RS06955, QOR44_RS06445, 1309807.3.1341_12.peg, 1309807.3.1144_11_19.peg, 1309807.3.1141_7.peg, WP_000690156.1, MSA_RS05995, WP_016480497.1, 1309807.3.1142.peg, WP_016480157.1, MSA_RS00300, WP_000222112.1, MSA_RS06005, WP_016480346.1, MSA_RS02320, MSA_RS05710, WP_016480785.1, 1309807.3.1140.peg, MSA_RS10175, MSA_RS02915, MSA_RS06000

Subsystem: Folate metabolism